One subsystem of GCA_900106755.1 (dienerlab/2026_strain_course), a genome-scale metabolic model of an organism or community that the file does not name: 6 reactions and 2 genes.

1. 4-Coumarate:CoA ligase (AMP-forming), EC 6.2.1.12
   ATP + CoA + 4-Coumarate => H+ + AMP + PPi + 4-Coumaroyl-CoA  (cytosol)
   Genes: FNNN01000022_1_8

2. Caffeate:CoA ligase (AMP-forming), EC 6.2.1.12
   ATP + CoA + Caffeate => H+ + AMP + PPi + Caffeoyl-CoA  (cytosol)
   Genes: FNNN01000022_1_8

3. Ferulate:CoA ligase (AMP-forming), EC 6.2.1.34
   ATP + CoA + Ferulate => H+ + AMP + PPi + Feruloyl-CoA  (cytosol)
   Genes: FNNN01000022_1_8 or FNNN01000023_1_63

4. Sinapate:CoA ligase (AMP-forming), EC 6.2.1.12
   ATP + CoA + Sinapate => H+ + AMP + PPi + Sinapoyl-CoA  (cytosol)
   Genes: FNNN01000022_1_8

5. trans-Cinnamate:CoA ligase (AMP-forming), EC 6.2.1.12
   ATP + CoA + (E)-Cinnamate => H+ + AMP + PPi + Cinnamoyl-CoA  (cytosol)
   Genes: FNNN01000022_1_8

6. 4-coumarate:CoA ligase (AMP-forming), EC 6.2.1.12
   ATP + CoA + 5-Hydroxyferulate => AMP + PPi + 5-Hydroxyferuloyl-CoA  (cytosol)
   Genes: FNNN01000022_1_8

Subsystem: 4-coumarate degradation (anaerobic)